Cardiolipin Biosynthesis CL(14:0/18:1(9Z)/20:4(5Z,8Z,11Z,14Z)/16:0) (PW222670)

Organism: Homo sapiens
Category: Metabolic

Description
Cardiolipin (CL) is an important component of the inner mitochondrial membrane where it constitutes about 20% of the total lipid composition. It is essential for the optimal function of numerous enzymes that are involved in mitochondrial energy metabolism (Wikipedia). Cardiolipin biosynthesis occurs mainly in the mitochondria, but there also exists an alternative synthesis route for CDP-diacylglycerol that takes place in the endoplasmic reticulum. This second route may supplement this pathway. All membrane-localized enzymes are coloured dark green in the image. First, dihydroxyacetone phosphate (or glycerone phosphate) from glycolysis is used by the cytosolic enzyme glycerol-3-phosphate dehydrogenase [NAD(+)] to synthesize sn-glycerol 3-phosphate. Second, the mitochondrial outer membrane enzyme glycerol-3-phosphate acyltransferase esterifies an acyl-group to the sn-1 position of sn-glycerol 3-phosphate to form 1-acyl-sn-glycerol 3-phosphate (lysophosphatidic acid or LPA). Third, the enzyme 1-acyl-sn-glycerol-3-phosphate acyltransferase converts LPA into phosphatidic acid (PA or 1,2-diacyl-sn-glycerol 3-phosphate) by esterifying an acyl-group to the sn-2 position of the glycerol backbone. PA is then transferred to the inner mitochondrial membrane to continue cardiolipin synthesis. Fourth, magnesium-dependent phosphatidate cytidylyltransferase catalyzes the conversion of PA into CDP-diacylglycerol. Fifth, CDP-diacylglycerol--glycerol-3-phosphate 3-phosphatidyltransferase synthesizes phosphatidylglycerophosphate (PGP). Sixth, phosphatidylglycerophosphatase and protein-tyrosine phosphatase dephosphorylates PGP to form phosphatidylglycerol (PG). Last, cardiolipin synthase catalyzes the synthesis of cardiolipin by transferring a phosphatidyl group from a second CDP-diacylglycerol to PG. It requires a divalent metal cation cofactor.

Proteins
Glycerol-3-phosphate dehydrogenase [NAD(+)], cytoplasmic (GPD1, P21695); 1-Acyl-sn-glycerol-3-phosphate acyltransferase epsilon (AGPAT5, Q9NUQ2); Phosphatidate cytidylyltransferase 2 (CDS2, O95674); CDP-diacylglycerol--glycerol-3-phosphate 3-phosphatidyltransferase, mitochondrial (PGS1, Q32NB8); Phosphatidylglycerophosphatase and protein-tyrosine phosphatase 1 (PTPMT1, Q8WUK0); Cardiolipin synthase (CRLS1, Q9UJA2); Glycerol-3-phosphate acyltransferase

Genes in the diagram
GPAM

Metabolites
CDP-DG(14:0/18:1(9Z)); Coenzyme A; Cytidine monophosphate; Cytidine triphosphate; Dihydroxyacetone phosphate; Glycerol 3-phosphate; Hydrogen Ion; LysoPA(14:0/0:0); NAD; NADH; Oleoyl-CoA; PA(14:0/18:1(9Z)); PG(16:0/16:0); PGP(14:0/18:1(9Z)); Phosphate; Pyrophosphate; Tetradecanoyl-CoA ; Water

Reactions among these elements
1. Dihydroxyacetone phosphate + NADH => Glycerol 3-phosphate + NAD; enzyme: Glycerol-3-phosphate dehydrogenase [NAD(+)], cytoplasmic (GPD1)
2. CDP-DG(14:0/18:1(9Z)) + Glycerol 3-phosphate => PGP(14:0/18:1(9Z)) + Cytidine monophosphate; enzyme: CDP-diacylglycerol--glycerol-3-phosphate 3-phosphatidyltransferase, mitochondrial
3. Tetradecanoyl-CoA  + Glycerol 3-phosphate => Coenzyme A + LysoPA(14:0/0:0); enzyme: Glycerol-3-phosphate acyltransferase (GPAM), glycerol-3-phosphate acyltransferase
4. LysoPA(14:0/0:0) + Oleoyl-CoA => Coenzyme A + PA(14:0/18:1(9Z)); enzyme: 1-Acyl-sn-glycerol-3-phosphate acyltransferase epsilon

References
PMID 16678169, PMID 21173190, PMID 22409430, PMID 18238778